# Cardiolipin Biosynthesis CL(15:0/15:0/18:2(9Z,12Z)/18:3(9Z,12Z,15Z)) (SMP0097734, PW098757)

Organism: Drosophila melanogaster
Category: Metabolite Pathway / Metabolic

## Summary
Cardiolipin (CL) is an important component of the inner mitochondrial membrane where it constitutes about 20% of the total lipid composition. It is essential for the optimal function of numerous enzymes that are involved in mitochondrial energy metabolism (Wikipedia). Cardiolipin biosynthesis occurs mainly in the mitochondria, but there also exists an alternative synthesis route for CDP-diacylglycerol that takes place in the endoplasmic reticulum. This second route may supplement this pathway. All membrane-localized enzymes are coloured dark green in the image. First, dihydroxyacetone phosphate (or glycerone phosphate) from glycolysis is used by the cytosolic enzyme glycerol-3-phosphate dehydrogenase [NAD(+)] to synthesize sn-glycerol 3-phosphate. Second, the mitochondrial outer membrane enzyme glycerol-3-phosphate acyltransferase esterifies an acyl-group to the sn-1 position of sn-glycerol 3-phosphate to form 1-acyl-sn-glycerol 3-phosphate (lysophosphatidic acid or LPA). Third, the enzyme 1-acyl-sn-glycerol-3-phosphate acyltransferase converts LPA into phosphatidic acid (PA or 1,2-diacyl-sn-glycerol 3-phosphate) by esterifying an acyl-group to the sn-2 position of the glycerol backbone. PA is then transferred to the inner mitochondrial membrane to continue cardiolipin synthesis. Fourth, magnesium-dependent phosphatidate cytidylyltransferase catalyzes the conversion of PA into CDP-diacylglycerol. Fifth, CDP-diacylglycerol--glycerol-3-phosphate 3-phosphatidyltransferase synthesizes phosphatidylglycerophosphate (PGP). Sixth, phosphatidylglycerophosphatase and protein-tyrosine phosphatase dephosphorylates PGP to form phosphatidylglycerol (PG). Last, cardiolipin synthase catalyzes the synthesis of cardiolipin by transferring a phosphatidyl group from a second CDP-diacylglycerol to PG. It requires a divalent metal cation cofactor.

## Proteins
Phosphatidate cytidylyltransferase (CdsA-RA, B6IDT4); BcDNA.GH07066 (mino, Q9Y137); 1-acyl-sn-glycerol-3-phosphate acyltransferase (Agpat1, Q9VYJ4); Glycerol-3-phosphate dehydrogenase [NAD(+)], cytoplasmic (Gpdh, Q9VML0); CDP-diacylglycerol--glycerol-3-phosphate 3-phosphatidyltransferase (PL D, Q9VE36); Phosphatidylglycerophosphatase and protein-tyrosine phosphatase 1 (PTPMT1, Q9VCI6); Probable cardiolipin synthase (CMP-forming) (CLS, Q9VBN4)

## Metabolites
CDP-DG(15:0/15:0); CDP-DG(18:2(9Z,12Z)/18:3(9Z,12Z,15Z)); CL(15:0/15:0/18:2(9Z,12Z)/18:3(9Z,12Z,15Z)); Coenzyme A; Cytidine monophosphate; Cytidine triphosphate; Dihydroxyacetone phosphate; Glycerol 3-phosphate; Hydrogen Ion; LPA(15:0/0:0); NAD; NADH; PA(15:0/15:0); PG(15:0/15:0); PGP(15:0/15:0); Pentadecanoyl-CoA; Phosphate; Pyrophosphate; Water

## Steps
1. NADH + Dihydroxyacetone phosphate + Hydrogen Ion => NAD + Glycerol 3-phosphate; catalysed by Glycerol-3-phosphate dehydrogenase [NAD(+)], cytoplasmic (Gpdh)
2. Pentadecanoyl-CoA + Glycerol 3-phosphate => Coenzyme A + LPA(15:0/0:0); catalysed by BcDNA.GH07066 (mino)
3. Pentadecanoyl-CoA + LPA(15:0/0:0) => Coenzyme A + PA(15:0/15:0); catalysed by 1-acyl-sn-glycerol-3-phosphate acyltransferase (Agpat1)
4. Transport: PA(15:0/15:0) [Mitochondrial Outer Membrane] => PA(15:0/15:0) [Mitochondrial Inner Membrane]
5. Cytidine triphosphate + PA(15:0/15:0) => CDP-DG(15:0/15:0) + Pyrophosphate; catalysed by Phosphatidate cytidylyltransferase (CdsA-RA); EC 2.7.7.41
6. CDP-DG(15:0/15:0) + Glycerol 3-phosphate => Cytidine monophosphate + PGP(15:0/15:0); catalysed by CDP-diacylglycerol--glycerol-3-phosphate 3-phosphatidyltransferase (PL D); EC 2.7.8.5
7. Water + PGP(15:0/15:0) => PG(15:0/15:0) + Phosphate; catalysed by Phosphatidylglycerophosphatase and protein-tyrosine phosphatase 1 (PTPMT1)
8. CDP-DG(18:2(9Z,12Z)/18:3(9Z,12Z,15Z)) + PG(15:0/15:0) => Cytidine monophosphate + CL(15:0/15:0/18:2(9Z,12Z)/18:3(9Z,12Z,15Z)); catalysed by Probable cardiolipin synthase (CMP-forming) (CLS)

## Linked pathways
Glycolysis via Dihydroxyacetone phosphate

## References
PMID 21676256, PMID 22409430, PMID 21985965, PMID 10731132, PMID 12537568, PMID 12537572